One subsystem of Latilactobacillus_curvatus_ELA204098_testmultiplegenomes (TheMEMOLab/SalmonMicrobialGenomeAtlas_SMGA), a genome-scale metabolic model of Latilactobacillus curvatus: 4 reactions and 4 genes.

1. GTP diphosphokinase, EC 2.7.6.5
   ATP + GTP → AMP + Guanosine 3-diphosphate 5-triphosphate + H+  (cytosol)
   Genes: Latilactobacillus_curvatus_ELA204098__testmultiplegenomes.RAST.CDS.472 or Latilactobacillus_curvatus_ELA204098__testmultiplegenomes.RAST.CDS.1130

2. Riboflavin Kinase, EC 2.7.1.26
   ATP + Riboflavin → ADP + FMN + H+  (cytosol)
   Genes: Latilactobacillus_curvatus_ELA204098__testmultiplegenomes.RAST.CDS.685

3. FMN Adenylyltransferase, EC 2.7.7.2
   ATP + FMN + H+ → FAD + Diphosphate  (cytosol)
   Genes: Latilactobacillus_curvatus_ELA204098__testmultiplegenomes.RAST.CDS.685

4. FMN reductase, EC 1.5.1.-, 1.5.1.38, 1.5.1.39
   FMN + H+ + NADPH → Reduced FMN + NADP+  (cytosol)
   Genes: Latilactobacillus_curvatus_ELA204098__testmultiplegenomes.RAST.CDS.1296

Subsystem: Vitamin B2 metabolism